One subsystem of C_scindens_ATCC35704 (cumbof/muODE), a genome-scale metabolic model of an organism or community that the file does not name: 63 reactions and 10 genes.

1. ATP:D-fructose 6-phosphotransferase, EC 2.7.1.1, 2.7.1.2
   ATP + D-Fructose -> H+ + ADP + D-fructose-6-phosphate  (cytosol)
   Genes: CP036170_1_49

2. ATP:D-fructose-6-phosphate 1-phosphotransferase, EC 2.7.1.11
   ATP + D-fructose-6-phosphate -> H+ + ADP + D-fructose-1,6-bisphosphate  (cytosol)
   Genes: CP036170_1_1265 or CP036170_1_1400

3. D-fructose-1,6-bisphosphate D-glyceraldehyde-3-phosphate-lyase (glycerone-phosphate-forming), EC 4.1.2.13
   D-fructose-1,6-bisphosphate <-> Glycerone-phosphate + Glyceraldehyde3-phosphate  (cytosol)
   Genes: CP036170_1_620 or CP036170_1_625 or CP036170_1_627 or CP036170_1_646

4. sn-Glycerol-3-phosphate:NAD+ 2-oxidoreductase, EC 1.1.1.94
   H+ + NADH + Glycerone-phosphate -> NAD + Glycerol-3-phosphate  (cytosol)
   Genes: CP036170_1_2794

5. Sedoheptulose 1,7-bisphosphate D-glyceraldehyde-3-phosphate-lyase, EC 4.1.2.13
   Sedoheptulose 1,7-bisphosphate <-> Glycerone-phosphate + D-Erythrose4-phosphate  (cytosol)
   Genes: CP036170_1_620 or CP036170_1_625 or CP036170_1_627 or CP036170_1_646

6. D-Fructose 1-phosphate D-glyceraldehyde-3-phosphate-lyase, EC 4.1.2.13
   D-fructose-1-phosphate <-> Glycerone-phosphate + D-Glyceraldehyde  (cytosol)
   Genes: CP036170_1_620 or CP036170_1_625 or CP036170_1_627 or CP036170_1_646

7. beta-D-fructose-1,6-bisphosphate D-glyceraldehyde-3-phosphate-lyase (glycerone-phosphate-forming), EC 4.1.2.13
   1,6-di-O-phosphonato-beta-D-fructofuranose <-> Glycerone-phosphate + Glyceraldehyde3-phosphate  (cytosol)
   Genes: CP036170_1_620 or CP036170_1_625 or CP036170_1_627 or CP036170_1_646

8. CTP:D-fructose-6-phosphate 1-phosphotransferase, EC 2.7.1.11
   CTP + D-fructose-6-phosphate -> H+ + CDP + D-fructose-1,6-bisphosphate  (cytosol)
   Genes: CP036170_1_1265 or CP036170_1_1400

9. UTP:D-fructose-6-phosphate 1-phosphotransferase, EC 2.7.1.11
   UTP + D-fructose-6-phosphate -> H+ + UDP + D-fructose-1,6-bisphosphate  (cytosol)
   Genes: CP036170_1_1265 or CP036170_1_1400

10. ITP:D-fructose-6-phosphate 1-phosphotransferase, EC 2.7.1.11
   ITP + D-fructose-6-phosphate -> H+ + IDP + D-fructose-1,6-bisphosphate  (cytosol)
   Genes: CP036170_1_1265 or CP036170_1_1400

11. D-glucose-6-phosphate aldose-ketose-isomerase, EC 5.3.1.9
   D-glucose-6-phosphate <-> D-fructose-6-phosphate  (cytosol)
   Genes: CP036170_1_982

12. beta-D-Glucose 6-phosphate ketol-isomerase, EC 5.3.1.9
   beta-D-Glucose 6-phosphate <-> D-fructose-6-phosphate  (cytosol)
   Genes: CP036170_1_982

13. ITP:D-fructose 6-phosphotransferase, EC 2.7.1.1, 2.7.1.2
   ITP + D-Fructose -> H+ + IDP + D-fructose-6-phosphate  (cytosol)
   Genes: CP036170_1_49

14. dATP:D-fructose 6-phosphotransferase, EC 2.7.1.1, 2.7.1.2
   D-Fructose + dATP -> H+ + D-fructose-6-phosphate + dADP  (cytosol)
   Genes: CP036170_1_49

15. ATP:D-mannose 6-phosphotransferase, EC 2.7.1.1, 2.7.1.2
   ATP + D-Mannose -> H+ + ADP + D-mannose-6-phosphate  (cytosol)
   Genes: CP036170_1_49

16. ITP:D-mannose 6-phosphotransferase, EC 2.7.1.1, 2.7.1.2
   ITP + D-Mannose -> H+ + IDP + D-mannose-6-phosphate  (cytosol)
   Genes: CP036170_1_49

17. dATP:D-mannose 6-phosphotransferase, EC 2.7.1.1, 2.7.1.2
   dATP + D-Mannose -> H+ + dADP + D-mannose-6-phosphate  (cytosol)
   Genes: CP036170_1_49

18. ATP:beta-D-glucose 6-phosphotransferase, EC 2.7.1.1, 2.7.1.2
   ATP + beta-D-Glucose -> H+ + ADP + beta-D-Glucose 6-phosphate  (cytosol)
   Genes: CP036170_1_49

19. alpha-D-Glucose 6-phosphate ketol-isomerase, EC 5.3.1.9
   D-glucose-6-phosphate <-> beta-D-Glucose 6-phosphate  (cytosol)
   Genes: CP036170_1_982

20. ATP:Sedoheptulose 7-phosphate 1-phosphotransferase, EC 2.7.1.11
   ATP + Sedoheptulose7-phosphate -> H+ + ADP + Sedoheptulose 1,7-bisphosphate  (cytosol)
   Genes: CP036170_1_1265 or CP036170_1_1400

21. CTP:Sedoheptulose 7-phosphate 1-phosphotransferase, EC 2.7.1.11
   CTP + Sedoheptulose7-phosphate -> H+ + CDP + Sedoheptulose 1,7-bisphosphate  (cytosol)
   Genes: CP036170_1_1265 or CP036170_1_1400

22. UTP:Sedoheptulose 7-phosphate 1-phosphotransferase, EC 2.7.1.11
   UTP + Sedoheptulose7-phosphate -> H+ + UDP + Sedoheptulose 1,7-bisphosphate  (cytosol)
   Genes: CP036170_1_1265 or CP036170_1_1400

23. ITP:Sedoheptulose 7-phosphate 1-phosphotransferase, EC 2.7.1.11
   ITP + Sedoheptulose7-phosphate -> H+ + IDP + Sedoheptulose 1,7-bisphosphate  (cytosol)
   Genes: CP036170_1_1265 or CP036170_1_1400

24. ATP:D-glucosamine 6-phosphotransferase, EC 2.7.1.1, 2.7.1.2
   ATP + GLUM -> H+ + ADP + D-Glucosamine phosphate  (cytosol)
   Genes: CP036170_1_49

25. ITP:D-glucosamine 6-phosphotransferase, EC 2.7.1.1, 2.7.1.2
   ITP + GLUM -> H+ + IDP + D-Glucosamine phosphate  (cytosol)
   Genes: CP036170_1_49

26. dATP:D-glucosamine 6-phosphotransferase, EC 2.7.1.1, 2.7.1.2
   dATP + GLUM -> H+ + D-Glucosamine phosphate + dADP  (cytosol)
   Genes: CP036170_1_49

27. ATP:D-hexose 6-phosphotransferase, EC 2.7.1.1, 2.7.1.2
   ATP + D-Hexose -> ADP + D-Hexose 6-phosphate  (cytosol)
   Genes: CP036170_1_49

28. ITP:D-hexose 6-phosphotransferase, EC 2.7.1.1, 2.7.1.2
   ITP + D-Hexose -> IDP + D-Hexose 6-phosphate  (cytosol)
   Genes: CP036170_1_49

29. dATP:D-hexose 6-phosphotransferase, EC 2.7.1.1, 2.7.1.2
   dATP + D-Hexose -> dADP + D-Hexose 6-phosphate  (cytosol)
   Genes: CP036170_1_49

30. ATP:D-hexose 6-phosphotransferase, EC 2.7.1.1, 2.7.1.2
   ATP + Sorbitol -> H+ + ADP + Sorbitol 6-phosphate  (cytosol)
   Genes: CP036170_1_49

31. ITP:D-hexose 6-phosphotransferase, EC 2.7.1.1, 2.7.1.2
   ITP + Sorbitol -> H+ + IDP + Sorbitol 6-phosphate  (cytosol)
   Genes: CP036170_1_49

32. dATP:D-hexose 6-phosphotransferase, EC 2.7.1.1, 2.7.1.2
   Sorbitol + dATP -> H+ + dADP + Sorbitol 6-phosphate  (cytosol)
   Genes: CP036170_1_49

33. ATP:D-tagatose-6-phosphate 1-phosphotransferase, EC 2.7.1.11
   ATP + D-Tagatose 6-phosphate -> H+ + ADP + D-Tagatose 1,6-biphosphate  (cytosol)
   Genes: CP036170_1_1265 or CP036170_1_1400

34. CTP:D-Tagatose 6-phosphate 1-phosphotransferase, EC 2.7.1.11
   CTP + D-Tagatose 6-phosphate -> H+ + CDP + D-Tagatose 1,6-biphosphate  (cytosol)
   Genes: CP036170_1_1265 or CP036170_1_1400

35. UTP:D-Tagatose 6-phosphate 1-phosphotransferase, EC 2.7.1.11
   UTP + D-Tagatose 6-phosphate -> H+ + UDP + D-Tagatose 1,6-biphosphate  (cytosol)
   Genes: CP036170_1_1265 or CP036170_1_1400

36. ITP:D-Tagatose 6-phosphate 1-phosphotransferase, EC 2.7.1.11
   ITP + D-Tagatose 6-phosphate -> H+ + IDP + D-Tagatose 1,6-biphosphate  (cytosol)
   Genes: CP036170_1_1265 or CP036170_1_1400

37. D-glucose transport in via proton symport
   D-Glucose [extracellular space] + H+ [extracellular space] -> H+ [cytosol] + D-Glucose [cytosol]
   Genes: CP036170_1_1977

38. ATP:D-glucose 6-phosphotransferase, EC 2.7.1.1, 2.7.1.2
   D-Glucose + ATP -> H+ + ADP + D-glucose-6-phosphate  (cytosol)
   Genes: CP036170_1_49

39. ITP:D-glucose 6-phosphotransferase, EC 2.7.1.1, 2.7.1.2
   D-Glucose + ITP -> H+ + D-glucose-6-phosphate + IDP  (cytosol)
   Genes: CP036170_1_49

40. dATP:D-glucose 6-phosphotransferase, EC 2.7.1.1, 2.7.1.2
   D-Glucose + dATP -> H+ + D-glucose-6-phosphate + dADP  (cytosol)
   Genes: CP036170_1_49

41. ITP:D-glucose 6-phosphotransferase, EC 2.7.1.1, 2.7.1.2
   ITP + ALPHA-D-GLUCOSE -> H+ + IDP + 6-O-phosphonato-alpha-D-glucopyranose  (cytosol)
   Genes: CP036170_1_49

42. alpha-D-Glucose 6-phosphate ketol-isomerase, EC 5.3.1.9
   6-O-phosphonato-alpha-D-glucopyranose <-> 6-O-phosphonato-beta-D-fructofuranose  (cytosol)
   Genes: CP036170_1_982

43. CTP:D-fructose-6-phosphate 1-phosphotransferase, EC 2.7.1.11
   CTP + 6-O-phosphonato-beta-D-fructofuranose -> H+ + CDP + 1,6-di-O-phosphonato-beta-D-fructofuranose  (cytosol)
   Genes: CP036170_1_1265 or CP036170_1_1400

44. UTP:D-fructose-6-phosphate 1-phosphotransferase, EC 2.7.1.11
   UTP + 6-O-phosphonato-beta-D-fructofuranose -> H+ + UDP + 1,6-di-O-phosphonato-beta-D-fructofuranose  (cytosol)
   Genes: CP036170_1_1265 or CP036170_1_1400

45. ITP:D-fructose-6-phosphate 1-phosphotransferase, EC 2.7.1.11
   ITP + 6-O-phosphonato-beta-D-fructofuranose -> H+ + IDP + 1,6-di-O-phosphonato-beta-D-fructofuranose  (cytosol)
   Genes: CP036170_1_1265 or CP036170_1_1400

46. ATP:D-fructose-6-phosphate 1-phosphotransferase, EC 2.7.1.11
   ATP + 6-O-phosphonato-beta-D-fructofuranose -> H+ + ADP + 1,6-di-O-phosphonato-beta-D-fructofuranose  (cytosol)
   Genes: CP036170_1_1265 or CP036170_1_1400

47. ITP:D-glucose 6-phosphotransferase, EC 2.7.1.1, 2.7.1.2
   ITP + beta-D-Glucose -> H+ + IDP + beta-D-Glucose 6-phosphate  (cytosol)
   Genes: CP036170_1_49

48. ATP:D-fructose 6-phosphotransferase, EC 2.7.1.1, 2.7.1.2
   ATP + D-Fructose -> H+ + ADP + 6-O-phosphonato-beta-D-fructofuranose  (cytosol)
   Genes: CP036170_1_49

49. ITP:D-fructose 6-phosphotransferase, EC 2.7.1.1, 2.7.1.2
   ITP + D-Fructose -> H+ + IDP + 6-O-phosphonato-beta-D-fructofuranose  (cytosol)
   Genes: CP036170_1_49

50. dATP:D-glucose 6-phosphotransferase, EC 2.7.1.1, 2.7.1.2
   dATP + ALPHA-D-GLUCOSE -> H+ + dADP + 6-O-phosphonato-alpha-D-glucopyranose  (cytosol)
   Genes: CP036170_1_49

51. dATP:D-glucose 6-phosphotransferase, EC 2.7.1.1, 2.7.1.2
   dATP + beta-D-Glucose -> H+ + dADP + beta-D-Glucose 6-phosphate  (cytosol)
   Genes: CP036170_1_49

52. dATP:D-fructose 6-phosphotransferase, EC 2.7.1.1, 2.7.1.2
   D-Fructose + dATP -> H+ + dADP + 6-O-phosphonato-beta-D-fructofuranose  (cytosol)
   Genes: CP036170_1_49

53. ATP:D-mannose 6-phosphotransferase, EC 2.7.1.1, 2.7.1.2
   ATP + ALPHA-D-MANNOSE -> H+ + ADP + D-mannose-6-phosphate  (cytosol)
   Genes: CP036170_1_49

54. ATP:D-mannose 6-phosphotransferase, EC 2.7.1.1, 2.7.1.2
   ATP + beta-D-Mannose -> H+ + ADP + D-mannose-6-phosphate  (cytosol)
   Genes: CP036170_1_49

55. ITP:D-mannose 6-phosphotransferase, EC 2.7.1.1, 2.7.1.2
   ITP + ALPHA-D-MANNOSE -> H+ + IDP + D-mannose-6-phosphate  (cytosol)
   Genes: CP036170_1_49

56. ITP:D-mannose 6-phosphotransferase, EC 2.7.1.1, 2.7.1.2
   ITP + beta-D-Mannose -> H+ + IDP + D-mannose-6-phosphate  (cytosol)
   Genes: CP036170_1_49

57. dATP:D-mannose 6-phosphotransferase, EC 2.7.1.1, 2.7.1.2
   dATP + ALPHA-D-MANNOSE -> H+ + dADP + D-mannose-6-phosphate  (cytosol)
   Genes: CP036170_1_49

58. dATP:D-mannose 6-phosphotransferase, EC 2.7.1.1, 2.7.1.2
   dATP + beta-D-Mannose -> H+ + dADP + D-mannose-6-phosphate  (cytosol)
   Genes: CP036170_1_49

59. ATP:alpha-D-glucose 6-phosphotransferase, EC 2.7.1.1, 2.7.1.2
   ATP + ALPHA-D-GLUCOSE -> H+ + ADP + 6-O-phosphonato-alpha-D-glucopyranose  (cytosol)
   Genes: CP036170_1_49

60. ATP:D-glucosamine 6-phosphotransferase, EC 2.7.1.1, 2.7.1.2
   ATP + beta-D-Glucosamine -> H+ + ADP + D-Glucosamine phosphate  (cytosol)
   Genes: CP036170_1_49

61. ITP:D-glucosamine 6-phosphotransferase, EC 2.7.1.1, 2.7.1.2
   ITP + beta-D-Glucosamine -> H+ + IDP + D-Glucosamine phosphate  (cytosol)
   Genes: CP036170_1_49

62. dATP:D-glucosamine 6-phosphotransferase, EC 2.7.1.1, 2.7.1.2
   dATP + beta-D-Glucosamine -> H+ + D-Glucosamine phosphate + dADP  (cytosol)
   Genes: CP036170_1_49

63. ATP:D-fructose 6-phosphotransferase, EC 2.7.1.1, 2.7.1.2
   ATP + FRUCTOSE -> H+ + ADP + 6-O-phosphonato-beta-D-fructofuranose  (cytosol)
   Genes: CP036170_1_49

Subsystem: 1,3-propanediol biosynthesis (engineered)